Purine catabolism in Enterococcus phoeniculicola ATCC BAA-412
Subsystem of AGORA 1.03 Enterococcus phoeniculicola ATCC BAA-412, a genome-scale metabolic model of Enterococcus phoeniculicola ATCC BAA-412. It holds 12 reactions and 11 genes.

1. 5aizc decarboxylase (5AIZCDC)
   5-amino-1-(5-phospho-D-ribosyl)imidazole-4-carboxylate + H+ => 5-amino-1-(5-phospho-D-ribosyl)imidazole + CO2  (cytosol)
   Genes: (g.30366.CDS.1440 and g.30366.CDS.1894) or g.30366.CDS.1440 or g.30366.CDS.1894

2. adenosine hydrolase (ADNUC), EC 3.2.2.1, 3.2.2.7, 3.2.2.8
   Adenosine + H2O => Adenine + D-ribose  (cytosol)
   Genes: g.30366.CDS.440

3. Purine-Nucleoside Phosphorylase (Deoxyadenosine) (PUNP2), EC 2.4.2.1
   2-deoxyadenosine + phosphate <=> 2-Deoxy-D-ribose 1-phosphate + Adenine  (cytosol)
   Genes: g.30366.CDS.2961 or g.30366.CDS.2365

4. Purine-Nucleoside Phosphorylase (Deoxyguanosine) (PUNP4), EC 2.4.2.1, 2.4.2.4
   Deoxyguanosine + phosphate <=> 2-Deoxy-D-ribose 1-phosphate + Guanine  (cytosol)
   Genes: g.30366.CDS.2365 or g.30366.CDS.2961

5. Purine-Nucleoside Phosphorylase (Deoxyinosine) (PUNP6), EC 2.4.2.1, 2.4.2.4
   Deoxyinosine + phosphate <=> 2-Deoxy-D-ribose 1-phosphate + Hypoxanthine  (cytosol)
   Genes: g.30366.CDS.2365 or g.30366.CDS.2961

6. Purine-Nucleoside Phosphorylase (Inosine) (PUNP5), EC 2.4.2.1, 2.4.2.15
   Inosine + phosphate <=> Hypoxanthine + alpha-D-Ribose 1-phosphate  (cytosol)
   Genes: g.30366.CDS.2961 or g.30366.CDS.2365

7. Purine-Nucleoside Phosphorylase (Guanosine) (PUNP3), EC 2.4.2.1, 2.4.2.15
   Guanosine + phosphate <=> Guanine + alpha-D-Ribose 1-phosphate  (cytosol)
   Genes: g.30366.CDS.2961 or g.30366.CDS.2365

8. allantoate amidinohydrolase decarboxylating (ALLTAMH2)
   allantoate + H2O + 2 H+ => CO2 + Ammonium + Ureidoglycine  (cytosol)
   Genes: g.30366.CDS.753

9. Ureidoglycine aminohydrolase (URDGLYAH)
   H2O + Ureidoglycine <=> Ammonium + (-)-Ureidoglycolate  (cytosol)
   Genes: g.30366.CDS.753 or (g.30366.CDS.32 or g.30366.CDS.804)

10. ureidoglycolate dehydrogenase (URDGLYCD), EC 1.1.1.154, 1.1.1.350
   NAD+ + (-)-Ureidoglycolate => H+ + NADH + Oxalureate  (cytosol)
   Genes: g.30366.CDS.976 or g.30366.CDS.976

11. (S)-urdglyc[c]:nad[c]P+ oxidoreductase (URDGLYCR)
   NADP+ + (-)-Ureidoglycolate <=> H+ + NADPH + Oxalureate  (cytosol)
   Genes: g.30366.CDS.976 or g.30366.CDS.976

12. xanthine phosphoribosyltransferase (XPPT), EC 2.4.2.22, 2.4.2.8
   5-Phospho-alpha-D-ribose 1-diphosphate + Xanthine => Diphosphate + Xanthosine 5-phosphate  (cytosol)
   Genes: g.30366.CDS.3515 or g.30366.CDS.1982

Genes: g.30366.CDS.1440, g.30366.CDS.1894, g.30366.CDS.440, g.30366.CDS.753, g.30366.CDS.2961, g.30366.CDS.2365, g.30366.CDS.32, g.30366.CDS.804, g.30366.CDS.976, g.30366.CDS.3515, g.30366.CDS.1982